The Consensus Genome-Scale Metabolic Model of Yeast (hongzhonglu/digital_cell_course): Tryptophan metabolism
Organism: Saccharomyces cerevisiae S288C
13 reactions and 12 genes.

- H2O + indol-3-ylacetaldehyde + NAD → 2 H+ + indole-3-acetate + NADH in the mitochondrion. aldehyde dehydrogenase (indole-3-acetaldehyde, NAD) (EC 1.2.1.5), encoded by ALD4 [YOR374W]. KEGG R02678; MetaNetX MNXR95744.
- H2O + indol-3-ylacetaldehyde + NADP(+) → 2 H+ + indole-3-acetate + NADPH in the mitochondrion. aldehyde dehydrogenase (indole-3-acetaldehyde, NADP) (EC 1.2.1.5), encoded by ALD5 [YER073W] or ALD4 [YOR374W]. PMID 9675847. MetaNetX MNXR95746.
- H+ + indole-3-pyruvate → CO2 + indol-3-ylacetaldehyde in the cytoplasm. indole-3-pyruvate decarboxylase (EC 4.1.1.-, 4.1.1.1, 4.1.1.43, 4.1.1.74), encoded by PDC6 [YGR087C] or PDC1 [YLR044C] or PDC5 [YLR134W]. PMID 12902239. KEGG R01974; MetaNetX MNXR100837.
- H2O + indol-3-ylacetaldehyde + NADP(+) → 2 H+ + indole-3-acetate + NADPH in the cytoplasm. aldehyde dehydrogenase (indole-3-acetaldehyde, NADP) (EC 1.2.1.4), encoded by ALD6 [YPL061W]. MetaNetX MNXR95746.
- H2O + indol-3-ylacetaldehyde + NAD → 2 H+ + indole-3-acetate + NADH in the cytoplasm. Indole-3-acetaldehyde:NAD+ oxidoreductase (EC 1.2.1.3), encoded by HFD1 [YMR110C]. KEGG R02678; MetaNetX MNXR95744. added after new annotation (PR #142)
- L-tryptophan + oxygen → N-formyl-L-kynurenine in the cytoplasm. L-tryptophan:oxygen 2,3-oxidoreductase (decyclizing) (EC 1.13.11.52), encoded by BNA2 [YJR078W]. PMID 12062417. KEGG R00678; MetaNetX MNXR104944.
- H2O + N-formyl-L-kynurenine → formate + H+ + L-kynurenine in the cytoplasm. N-formyl-L-kynurenine amidohydrolase (EC 3.5.1.9), encoded by BNA7 [YDR428C]. PMID 18205391. KEGG R01959; MetaNetX MNXR99596.
- H+ + L-kynurenine + NADPH + oxygen → 3-hydroxy-L-kynurenine + H2O + NADP(+) in the cytoplasm. kynurenine 3-monooxygenase (EC 1.14.13.9), encoded by BNA4 [YBL098W]. PMID 12062417. KEGG R01960; MetaNetX MNXR100947.
- 3-hydroxy-L-kynurenine + H2O → 3-hydroxyanthranilate + H+ + L-alanine in the cytoplasm. 3-hydroxy-L-kynurenine hydrolase (EC 3.7.1.3), encoded by BNA5 [YLR231C]. KEGG R02668; MetaNetX MNXR100656. model.S(601,40) curated (PR #222)
- 3-hydroxyanthranilate + oxygen → 2-amino-3-carboxymuconate-6-semialdehyde in the cytoplasm. 3-hydroxyanthranilate 3,4-dioxygenase (EC 1.13.11.6), encoded by BNA1 [YJR025C]. PMID 9539135. KEGG R02665; MetaNetX MNXR94889. KEGG ID curated (PR #220) | model.S(601,42) curated (PR #222)
- 2-amino-3-carboxymuconate-6-semialdehyde → H+ + H2O + quinolinate in the cytoplasm. spontaneous 2-amino-3-carboxymuconate-6-semialdehyde to quinolinate, no gene assigned. PMID 18205391. KEGG R04293; MetaNetX MNXR103396. model.S(601,849) curated (PR #222)
- 2 H+ + NADPH + kynurenic acid → H2O + NADP(+) + quinaldic acid in the cytoplasm. spontaneous kynurenic acid to quinaldic acid, no gene assigned. PMID 18205391. KEGG R03687; MetaNetX MNXR108341. MetaNetX ID curated (PR #220) | KEGG ID curated (PR #220) | model.S(951,848) curated (PR #222) | model.S(955,848) curated (PR #222) | model.S(610,848) curated (PR #222) | model.S(601,848) curated (PR #222)
- H2O + NAD + 5-Hydroxyindoleacetaldehyde ⇌ 2 H+ + NADH + 5-Hydroxyindoleacetate in the cytoplasm. 5-Hydroxyindoleacetaldehyde:NAD+ oxidoreductase (EC 1.2.1.3), encoded by HFD1 [YMR110C]. KEGG R04903; MetaNetX MNXR109205. added after new annotation (PR #142) | model.S(601,3662) curated (PR #222)

Genes: BNA5, BNA1, ALD4, ALD6, ALD5, PDC6, PDC1, PDC5, BNA4, BNA2, BNA7, HFD1